One subsystem of GCA_036503815.1 (dienerlab/2026_strain_course), a genome-scale metabolic model of an organism or community that the file does not name: 3 reactions and 7 genes.

- H2O + NAD + Vanillin → 2 H+ + NADH + Vanillate in the cytosol. vanillin:NAD oxidoreductase (EC 1.2.1.67), encoded by AP027764_1_1132 or AP027764_1_131 or AP027764_1_2346 or AP027764_1_2454 or AP027764_1_2478 or AP027764_1_2542 or AP027764_1_3505.
- NAD + D-glucose-6-phosphate → H+ + NADH + 6-phospho-D-glucono-1-5-lactone in the cytosol. G6PDH1 (EC 1.2.1.67), encoded by AP027764_1_1132 or AP027764_1_2454 or AP027764_1_2478 or AP027764_1_2542 or AP027764_1_3505.
- H2O + NAD + Protocatechualdehyde ⇌ H+ + NADH + Protocatechuate in the cytosol. Vanillin: NAD oxidoreductase (34dhbald) (EC 1.2.1.67), encoded by AP027764_1_1132 or AP027764_1_131 or AP027764_1_2346 or AP027764_1_2454 or AP027764_1_2478 or AP027764_1_2542 or AP027764_1_3505.

Genes: AP027764_1_1132, AP027764_1_131, AP027764_1_2346, AP027764_1_2454, AP027764_1_2478, AP027764_1_2542, AP027764_1_3505

Subsystem: vanillin and vanillate degradation II